One subsystem of Path2Models BMID000000142792, a genome-scale metabolic model of Chlamydia trachomatis L1/224: 5 reactions and 3 genes.
The model assigns no subsystems; reactions are grouped by the KEGG pathway of their KEGG reaction, so a group may be only a fragment of its pathway. Arrows are two-way because the pipeline did not curate directions.

- 2 H(+) + 3 H2O + 3 NADP(+) + hydrogen selenide <=> 5 H(+) + selenous acid + 3 NADPH in the intracellular. Hydrogen selenide:NADP+ oxidoreductase (EC 1.8.1.2, 1.8.1.9), encoded by L1224_00100. KEGG R03596.
- diphosphate(3-) + AMP + Sem-tRNA(Met) <=> L-selenomethionine + ATP + tRNA(Met) in the intracellular. Selenomethionine:tRNAMet ligase (AMP-forming) (EC 6.1.1.10), encoded by L1224_00034. KEGG R04773.
- H(+) + L-alanine zwitterion + an oxidized electron acceptor + hydrogen selenide <=> AH2 + L-selenocysteine zwitterion in the intracellular. L-selenocysteine selenide-lyase (L-alanine-forming) (EC 4.4.1.16), encoded by L1224_00727. KEGG R03599.
- H2O + Se-methyl-L-selenocysteine zwitterion <=> NH4(+) + pyruvate + methylselenol in the intracellular. Se-methyl-L-selenocysteine methaneselenol-lyase (deaminating; pyruvate-forming) (EC 4.4.1.16), encoded by L1224_00727. KEGG R09366.
- 2 H2O + 2 NADP(+) + methylselenol <=> 2 H(+) + Methylselenic acid + 2 NADPH in the intracellular. methaneselenol:NADP+ oxidoreductase (EC 1.8.1.9), encoded by L1224_00100. KEGG R09372.

Genes: L1224_00100, L1224_00034, L1224_00727

Subsystem: Selenocompound metabolism